TCA cycle in Clostridium acetobutylicum ATCC 824
Subsystem of Cacetobut_824Reg_malt (ErlonMendes/Engenharia-Quimica-MATLAB), a genome-scale metabolic model of Clostridium acetobutylicum ATCC 824. It holds 9 reactions and 13 genes.

- H2O + Fumarate <=> Malonyl-[acyl-carrier protein] in the cytosol. fumarase (EC 4.2.1.2), encoded by CAC3091 and CAC3090.
- NAD+ + Malonyl-[acyl-carrier protein] => Pyruvate + NADH + CO2 in the cytosol. malic enzyme (NAD) (EC 1.1.1.38, 1.1.1.39), encoded by CAC1589 or CAC1596.
- NAD+ + Malonyl-[acyl-carrier protein] <=> H+ + Oxaloacetate + NADH in the cytosol. malate dehydrogenase (EC 1.1.1.299, 1.1.1.37), encoded by CAC0566.
- H2O + Oxaloacetate + Acetyl-CoA => H+ + Citrate + CoA in the cytosol. citrate synthase (EC 2.3.3.1, 2.3.3.16, 2.3.3.3), no gene assigned.
- Citrate <=> Isocitrate in the cytosol. aconitase (EC 4.2.1.3), encoded by CAC0971.
- NAD+ + Isocitrate <=> NADH + CO2 + 2-Oxoglutarate in the cytosol. Isocitrate dehydrogenase (NAD+) (EC 1.1.1.286, 1.1.1.41), encoded by CAC0972.
- H2O + Acetyl-CoA + 3-Methyl-2-oxobutanoate => H+ + 3-Carboxy-3-hydroxy-4-methylpentanoate + CoA in the cytosol. 2-isopropylmalate synthase (EC 2.3.3.13), encoded by CAC0261 or CAC0273 or CAC3174 or CAC0970.
- 2 H+ + Fumarate + ferredoxin (reduced) 2[4Fe-4S] <=> ferredoxin (oxidized) 2[4Fe-4S] + Succinate in the cytosol. Succinate dehydrogenase (EC 1.3.5.1), no gene assigned.
- ATP + CoA + Succinate <=> ADP + Phosphate + Succinyl-CoA in the cytosol. Succinate--CoA ligase (ADP-forming) (EC 6.2.1.5), encoded by CAP0163 and CAP0164.